# Lysine degradation - Lactobacillus helveticus KLDS1.8701
KEGG pathway lhd00310
Organism: Lactobacillus helveticus KLDS1.8701 (Prokaryotes > Bacteria > Bacilli > Lactobacillus)
Projected from a reference pathway through KEGG orthologs, so not all of it need apply to this organism.
Class: Metabolism > Amino acid metabolism

[Reactions]
5-Oxopentanoate <=> Glutarate. 5-Oxopentanoate + NAD+ + H2O <=> Glutarate + NADH + H+ (R02401, EC 1.2.1.20). Catalysed by succinate-semialdehyde dehydrogenase / glutarate-semialdehyde dehydrogenase: HUO_09775.
Acetoacetyl-CoA => Acetyl-CoA. 2 Acetyl-CoA <=> CoA + Acetoacetyl-CoA (R00238, EC 2.3.1.9). Catalysed by acetyl-CoA C-acetyltransferase: HUO_08895.
